Urea cycle in Enterococcus faecalis DAPTO 512
Subsystem of AGORA2 Enterococcus faecalis DAPTO 512, a genome-scale metabolic model of Enterococcus faecalis DAPTO 512, version 2.01. It holds 6 reactions and 6 genes.

reaction | equation | compartment | EC | gene rule | PMID
G5SADs: L-Glutamate 5-Semialdehyde Dehydratase (Spontaneous) | L-Glutamate 5-semialdehyde → 1-Pyrroline-5-carboxylate + H2O + H+ | cytosol | - | - | -
GLYAMDTRc: Glycine Amidinotransferase, Cytosolic | L-arginine + Glycine ⇌ guanidinoacetic acid + Ornithine | cytosol | 2.1.4.1 | HMPREF9492_RS18845 | -
OCBT: ornithine carbamoyltransferase | Carbamoyl phosphate + Ornithine ⇌ L-citrulline + H+ + phosphate | cytosol | 2.1.3.3 | 749489.3.2143_21.peg or 749489.3.2831_21.peg | -
CITRHi: L Citrulline N5 carbamoyldihydrolase | L-citrulline + H2O + 2 H+ → CO2 + Ammonium + Ornithine | cytosol | - | WP_002367364.1 | -
ORNDC: Ornithine Decarboxylase | H+ + Ornithine → CO2 + Putrescine | cytosol | 4.1.1.17 | HMPREF9492_RS12365 or WP_002369441.1 | -
SPMS: Spermidine Synthase | S-Adenosylmethioninamine + Putrescine → 5-Methylthioadenosine + H+ + Spermidine | cytosol | 2.5.1.16 | - | -

Genes: WP_002367364.1, HMPREF9492_RS18845, 749489.3.2143_21.peg, 749489.3.2831_21.peg, HMPREF9492_RS12365, WP_002369441.1